Lactobacillus plantarum strain Nizo2891 (Tjmoutinho/Lactobacillus): Carbon fixation in photosynthetic organisms
Organism: Lactiplantibacillus plantarum
4 reactions and 6 genes.
The model file names no subsystems; reactions are grouped by the subsystem or pathway that their identifiers have in BiGG, VMH, KEGG or MetaCyc, so a group may be only a fragment of its pathway.

reaction | equation | compartment | EC | gene rule | PMID
Sedoheptulose 1,7-bisphosphate D-glyceraldehyde-3-phosphate-lyase | Sedoheptulose 1,7-bisphosphate <-> Glycerone-phosphate + D-Erythrose4-phosphate | cytosol | 4.1.2.-, 4.1.2.13 | 1590_._220_._peg_._2147 | -
D-Fructose 6-phosphate:D-glyceraldehyde-3-phosphate glycolaldehyde transferase | D-fructose-6-phosphate + Glyceraldehyde3-phosphate <-> D-Xylulose5-phosphate + D-Erythrose4-phosphate | cytosol | 2.2.1.1 | 1590_._220_._peg_._1264 or 1590_._220_._peg_._2550 | -
Sedoheptulose 1,7-bisphosphate 1-phosphohydrolase | H2O + Sedoheptulose 1,7-bisphosphate -> Phosphate + Sedoheptulose7-phosphate | cytosol | 3.1.3.11, 3.1.3.37 | 1590_._220_._peg_._1488 | -
D-fructose-6-phosphate D-erythrose-4-phosphate-lyase (adding phosphate; acetyl-phosphate-forming) | Phosphate + D-fructose-6-phosphate -> H2O + Acetylphosphate + D-Erythrose4-phosphate | cytosol | 4.1.2.22 | 1590_._220_._peg_._1411 or 1590_._220_._peg_._2563 | -